Cardiolipin Biosynthesis CL(8:0/a-15:0/i-17:0/i-19:0) (SMP0359362)

Organism: Homo sapiens
Category: Metabolite Pathway / Metabolic

Description
Cardiolipin (CL) is an important component of the inner mitochondrial membrane where it constitutes about 20% of the total lipid composition. It is essential for the optimal function of numerous enzymes that are involved in mitochondrial energy metabolism (Wikipedia). Cardiolipin biosynthesis occurs mainly in the mitochondria, but there also exists an alternative synthesis route for CDP-diacylglycerol that takes place in the endoplasmic reticulum. This second route may supplement this pathway. All membrane-localized enzymes are coloured dark green in the image. First, dihydroxyacetone phosphate (or glycerone phosphate) from glycolysis is used by the cytosolic enzyme glycerol-3-phosphate dehydrogenase [NAD(+)] to synthesize sn-glycerol 3-phosphate. Second, the mitochondrial outer membrane enzyme glycerol-3-phosphate acyltransferase esterifies an acyl-group to the sn-1 position of sn-glycerol 3-phosphate to form 1-acyl-sn-glycerol 3-phosphate (lysophosphatidic acid or LPA). Third, the enzyme 1-acyl-sn-glycerol-3-phosphate acyltransferase converts LPA into phosphatidic acid (PA or 1,2-diacyl-sn-glycerol 3-phosphate) by esterifying an acyl-group to the sn-2 position of the glycerol backbone. PA is then transferred to the inner mitochondrial membrane to continue cardiolipin synthesis. Fourth, magnesium-dependent phosphatidate cytidylyltransferase catalyzes the conversion of PA into CDP-diacylglycerol. Fifth, CDP-diacylglycerol--glycerol-3-phosphate 3-phosphatidyltransferase synthesizes phosphatidylglycerophosphate (PGP). Sixth, phosphatidylglycerophosphatase and protein-tyrosine phosphatase dephosphorylates PGP to form phosphatidylglycerol (PG). Last, cardiolipin synthase catalyzes the synthesis of cardiolipin by transferring a phosphatidyl group from a second CDP-diacylglycerol to PG. It requires a divalent metal cation cofactor.

Reactions among these elements
1. Dihydroxyacetone phosphate + NADH => Glycerol 3-phosphate + NAD; enzyme: Glycerol-3-phosphate dehydrogenase [NAD(+)], cytoplasmic (GPD1)
2. Octanoyl-CoA + Glycerol 3-phosphate => Coenzyme A + LysoPA(8:0/0:0); enzyme: Glycerol-3-phosphate acyltransferase (GPAM)
3. LysoPA(8:0/0:0) + Anteisopentadecanoyl-CoA => Coenzyme A + PA(8:0/a-15:0); enzyme: 1-Acyl-sn-glycerol-3-phosphate acyltransferase epsilon

Proteins
Glycerol-3-phosphate dehydrogenase [NAD(+)], cytoplasmic (GPD1, P21695); 1-Acyl-sn-glycerol-3-phosphate acyltransferase epsilon (AGPAT5, Q9NUQ2); Phosphatidate cytidylyltransferase 2 (CDS2, O95674); CDP-diacylglycerol--glycerol-3-phosphate 3-phosphatidyltransferase, mitochondrial (PGS1, Q32NB8); Phosphatidylglycerophosphatase and protein-tyrosine phosphatase 1 (PTPMT1, Q8WUK0); Cardiolipin synthase (CRLS1, Q9UJA2); Glycerol-3-phosphate acyltransferase

Genes in the diagram
GPAM

Metabolites
Anteisopentadecanoyl-CoA; CDP-DG(i-17:0/i-19:0); Coenzyme A; Cytidine monophosphate; Cytidine triphosphate; Dihydroxyacetone phosphate; Glycerol 3-phosphate; Hydrogen Ion; LysoPA(8:0/0:0); NAD; NADH; Octanoyl-CoA; PA(8:0/a-15:0); PG(16:0/16:0); Phosphate; Pyrophosphate; Water

References
PMID 16678169, PMID 21173190, PMID 22409430, PMID 16460752, PMID 24549054, PMID 7772607, PMID 14702039, PMID 17974005